Pathway: Degradation of aromatic compounds - Streptomyces luteireticuli
KEGG pathway slua01220
Organism: Streptomyces luteireticuli (Prokaryotes > Bacteria > Actinomycetota > Streptomyces)
Projected from a reference pathway through KEGG orthologs, so not all of it need apply to this organism.
Class: Pathway map

## Reactions
2-Hydroxymuconate <=> gamma-Oxalocrotonate (R03966, EC 5.3.2.6). Catalysed by 4-oxalocrotonate tautomerase: AB8735_31175, AB8735_35045.
Acetaldehyde => Acetyl-CoA. Acetaldehyde + CoA + NAD+ <=> Acetyl-CoA + NADH + H+ (R00228, EC 1.2.1.10). Catalysed by acetaldehyde dehydrogenase / alcohol dehydrogenase: adhE (AB8735_01185).
2-Hydroxy-5-methyl-cis,cis-muconate <=> 2-Oxo-5-methyl-cis-muconate (R05389, EC 5.3.2.6). Catalysed by 4-oxalocrotonate tautomerase: AB8735_31175, AB8735_35045.
trans-Cinnamate => cis-3-(3-Carboxyethenyl)-3,5-cyclohexadiene-1,2-diol. trans-Cinnamate + Oxygen + NADH + H+ <=> cis-3-(3-Carboxyethenyl)-3,5-cyclohexadiene-1,2-diol + NAD+ (R06783, EC 1.14.12.19). Catalysed by 3-phenylpropionate/trans-cinnamate dioxygenase ferredoxin reductase component: AB8735_11115, AB8735_13695; 3-phenylpropionate/trans-cinnamate dioxygenase ferredoxin component: AB8735_10340.
trans-3-Hydroxycinnamate => trans-2,3-Dihydroxycinnamate. trans-3-Hydroxycinnamate + Oxygen + NADH + H+ <=> trans-2,3-Dihydroxycinnamate + H2O + NAD+ (R06787, EC 1.14.13.127). Catalysed by 3-(3-hydroxy-phenyl)propionate hydroxylase: AB8735_27560.
5-Carboxymethyl-2-hydroxymuconate <=> 5-Carboxy-2-oxohept-3-enedioate (R04379, EC 5.3.3.10). Catalysed by 5-carboxymethyl-2-hydroxymuconate isomerase: AB8735_31520.
2-Oxo-2,3-dihydrofuran-5-acetate => 3-Oxoadipate. 2-Oxo-2,3-dihydrofuran-5-acetate + H2O <=> 3-Oxoadipate (R02991, EC 3.1.1.24). Catalysed by 3-oxoadipate enol-lactonase / 4-carboxymuconolactone decarboxylase: pcaD (AB8735_05460).
3,4-Dihydroxybenzoate => 3-Carboxy-cis,cis-muconate. 3,4-Dihydroxybenzoate + Oxygen <=> 3-Carboxy-cis,cis-muconate (R01631, EC 1.13.11.3). Catalysed by protocatechuate 3,4-dioxygenase, alpha subunit: pcaG (AB8735_05455), AB8735_28575; protocatechuate 3,4-dioxygenase, beta subunit: pcaH (AB8735_05450), AB8735_28580.
2-Carboxy-2,5-dihydro-5-oxofuran-2-acetate => 2-Oxo-2,3-dihydrofuran-5-acetate. 2-Carboxy-2,5-dihydro-5-oxofuran-2-acetate <=> 2-Oxo-2,3-dihydrofuran-5-acetate + CO2 (R03470, EC 4.1.1.44). Catalysed by 3-oxoadipate enol-lactonase / 4-carboxymuconolactone decarboxylase: pcaD.
4-Hydroxybenzoate => 3,4-Dihydroxybenzoate. 4-Hydroxybenzoate + Oxygen + NADPH + H+ <=> 3,4-Dihydroxybenzoate + NADP+ + H2O (R01298, EC 1.14.13.2). Catalysed by p-hydroxybenzoate 3-monooxygenase: AB8735_02630, AB8735_28585.
Phenol => 4-Hydroxybenzoate. 4-Hydroxybenzoate <=> Phenol + CO2 (R01238, EC 4.1.1.61). Catalysed by flavin prenyltransferase: AB8735_18140.
Cyclohexanone => epsilon-Caprolactone. Cyclohexanone + Oxygen + NADPH + H+ <=> epsilon-Caprolactone + NADP+ + H2O (R02231, EC 1.14.13.22). Catalysed by cyclohexanone monooxygenase: AB8735_24860.
3-(3-Hydroxyphenyl)propanoic acid => 3-(2,3-Dihydroxyphenyl)propanoate. 3-(3-Hydroxyphenyl)propanoic acid + Oxygen + NADH + H+ <=> 3-(2,3-Dihydroxyphenyl)propanoate + H2O + NAD+ (R06786, EC 1.14.13.127). Catalysed by 3-(3-hydroxy-phenyl)propionate hydroxylase: AB8735_27560.
Phenylpropanoate => cis-3-(Carboxy-ethyl)-3,5-cyclo-hexadiene-1,2-diol. Phenylpropanoate + Oxygen + NADH + H+ <=> cis-3-(Carboxy-ethyl)-3,5-cyclo-hexadiene-1,2-diol + NAD+ (R06782, EC 1.14.12.19). Catalysed by 3-phenylpropionate/trans-cinnamate dioxygenase ferredoxin reductase component: AB8735_11115, AB8735_13695; 3-phenylpropionate/trans-cinnamate dioxygenase ferredoxin component: AB8735_10340.
1-Hydroxymethylnaphthalene => 1-Naphthaldehyde. 1-Hydroxymethylnaphthalene + NAD+ <=> 1-Naphthaldehyde + NADH + H+ (R06917, EC 1.1.1.1). Catalysed by acetaldehyde dehydrogenase / alcohol dehydrogenase: adhE; alcohol dehydrogenase, propanol-preferring: AB8735_02685.
(2-Naphthyl)methanol => 2-Naphthaldehyde. (2-Naphthyl)methanol + NAD+ <=> 2-Naphthaldehyde + NADH + H+ (R06927, EC 1.1.1.1). Catalysed by acetaldehyde dehydrogenase / alcohol dehydrogenase: adhE; alcohol dehydrogenase, propanol-preferring: AB8735_02685.
